Arginine biosynthesis - Methanosarcina sp. Kolksee
KEGG pathway mek00220
Organism: Methanosarcina sp. Kolksee (Prokaryotes > Archaea > Methanobacteriota > Methanosarcina)
The steps and any description are KEGG's general ones. This genome's genes are matched to them by orthology.
Class: Metabolism > Amino acid metabolism

[Ornithine biosynthesis, glutamate => ornithine (module M00028, complete in this genome)]
1. L-Glutamate => N-Acetyl-L-glutamate. Acetyl-CoA + L-Glutamate <=> CoA + N-Acetyl-L-glutamate (R00259, EC 2.3.1.1). Catalysed by amino-acid N-acetyltransferase: MSKOL_0306, MSKOL_2838; glutamate N-acetyltransferase / amino-acid N-acetyltransferase: MSKOL_2557.
2. N-Acetyl-L-glutamate => N-Acetyl-L-glutamate 5-phosphate. ATP + N-Acetyl-L-glutamate <=> ADP + N-Acetyl-L-glutamate 5-phosphate (R02649, EC 2.7.2.8). Catalysed by acetylglutamate kinase: MSKOL_0094.
3. N-Acetyl-L-glutamate 5-phosphate => N-Acetyl-L-glutamate 5-semialdehyde. N-Acetyl-L-glutamate 5-semialdehyde + Orthophosphate + NADP+ <=> N-Acetyl-L-glutamate 5-phosphate + NADPH + H+ (R03443, EC 1.2.1.38). Catalysed by N-acetyl-gamma-glutamyl-phosphate reductase: MSKOL_2559.
4. N-Acetyl-L-glutamate 5-semialdehyde => N-Acetylornithine. N-Acetylornithine + 2-Oxoglutarate <=> N-Acetyl-L-glutamate 5-semialdehyde + L-Glutamate (R02283, EC 2.6.1.11). Catalysed by acetylornithine/N-succinyldiaminopimelate aminotransferase: MSKOL_1247, MSKOL_3349.
5. N-Acetylornithine <=> L-Ornithine. N-Acetylornithine + L-Glutamate <=> L-Ornithine + N-Acetyl-L-glutamate (R02282, EC 2.3.1.35). Catalysed by glutamate N-acetyltransferase / amino-acid N-acetyltransferase: MSKOL_2557.

[Arginine biosynthesis, ornithine => arginine (module M00844, complete in this genome)]
1. Carbamoyl phosphate + L-Ornithine => L-Citrulline. Carbamoyl phosphate + L-Ornithine <=> Orthophosphate + L-Citrulline (R01398, EC 2.1.3.3). Catalysed by ornithine carbamoyltransferase: MSKOL_2286.
2. L-Citrulline + L-Aspartate => N-(L-Arginino)succinate. ATP + L-Citrulline + L-Aspartate <=> AMP + Diphosphate + N-(L-Arginino)succinate (R01954, EC 6.3.4.5). Catalysed by argininosuccinate synthase: MSKOL_0680.
3. N-(L-Arginino)succinate => L-Arginine + Fumarate. N-(L-Arginino)succinate <=> Fumarate + L-Arginine (R01086, EC 4.3.2.1). Catalysed by argininosuccinate lyase: MSKOL_2433.

[Ornithine-ammonia cycle (module M00978, partly present)]
1. Ammonia => L-Glutamine. ATP + L-Glutamate + Ammonia <=> ADP + Orthophosphate + L-Glutamine (R00253, EC 6.3.1.2). Catalysed by glutamine synthetase: MSKOL_1236, MSKOL_3198.
2. L-Glutamine => Carbamoyl phosphate. 2 ATP + L-Glutamine + HCO3- + H2O <=> 2 ADP + Orthophosphate + L-Glutamate + Carbamoyl phosphate (R00575, EC 6.3.5.5). Catalysed by carbamoyl-phosphate synthase large subunit: MSKOL_0679; carbamoyl-phosphate synthase small subunit: MSKOL_0678.
3. Carbamoyl phosphate => L-Citrulline. Reaction R01398 (MSKOL_2286), as in step 1 of module M00844.
4. L-Citrulline => N-(L-Arginino)succinate. Reaction R01954 (MSKOL_0680), as in step 2 of module M00844.
5. N-(L-Arginino)succinate => L-Arginine. Reaction R01086 (MSKOL_2433), as in step 3 of module M00844.
6. L-Arginine => CO2 + Ammonia. Reaction R13308. No gene is listed for this step.

[Further reactions]
* L-Glutamate <=> Ammonia. L-Glutamate + NAD+ + H2O <=> 2-Oxoglutarate + Ammonia + NADH + H+ (R00243, EC 1.4.1.3). Catalysed by glutamate dehydrogenase (NAD(P)+): MSKOL_1263, MSKOL_2382.
* L-Glutamate <=> Ammonia. L-Glutamate + NADP+ + H2O <=> 2-Oxoglutarate + Ammonia + NADPH + H+ (R00248, EC 1.4.1.3). Catalysed by glutamate dehydrogenase (NAD(P)+): MSKOL_1263, MSKOL_2382.
* L-Arginine <=> L-Citrulline. L-Arginine + H2O <=> L-Citrulline + Ammonia (R00552, EC 3.5.3.6). Catalysed by arginine deiminase: MSKOL_0363.
* L-Glutamine => Ammonia. L-Glutamine + H2O <=> L-Glutamate + Ammonia (R00256, EC 3.5.1.2, 6.3.5.5). Catalysed by carbamoyl-phosphate synthase large subunit: MSKOL_0679; carbamoyl-phosphate synthase small subunit: MSKOL_0678; phosphoribosylformylglycinamidine synthase subunit PurQ / glutaminase: MSKOL_2238.
* 2-Oxoglutarate => L-Glutamate. L-Aspartate + 2-Oxoglutarate <=> Oxaloacetate + L-Glutamate (R00355, EC 2.6.1.1). Catalysed by aspartate aminotransferase: MSKOL_1057, MSKOL_1848.

[Modules complete in this genome]
* Ornithine biosynthesis, glutamate => ornithine (M00028)
* Arginine biosynthesis, ornithine => arginine (M00844)
